One subsystem of AGORA2 Escherichia coli KTE82, a genome-scale metabolic model of Escherichia coli KTE82, version 2.01: 581 reactions and 116 genes.

reaction | equation | compartment | EC | gene rule | PMID
Demand for ATP, Cytosolic | ATP + Water -> ADP + proton + hydrogenphosphate | cytosol | - | - | -
DNA replication | -> DNA replication | cytosol | - | (WP_000155898.1 or WGM_RS07640 or WP_000918827.1) and WGM_RS07860 and WGM_RS04350 and WGM_RS03260 and (WGM_RS13355 or WGM_RS00595 or WP_000290833.1 or WGM_RS02635 or WP_001530080.1) and WGM_RS20935 and unknown genes and (WGM_RS04360 or WP_000072065.1) and WGM_RS23610 and WGM_RS10810 and (WGM_RS04345 or WP_000059111.1) and WGM_RS03840 and unknown gene and WGM_RS18485 and (WP_001281251.1 or WGM_RS11625) and unknown genes and WGM_RS07810 and WGM_RS21880 and (WGM_RS17655 or WP_001309471.1) and unknown gene | -
Protein biosynthesis | -> Protein biosynthesis | cytosol | - | WGM_RS07165 and WGM_RS01940 and WGM_RS06500 and WGM_RS06450 and WGM_RS18535 and WGM_RS23590 and WGM_RS14310 and WGM_RS19385 and WGM_RS04700 and WGM_RS06525 and WGM_RS06230 and WGM_RS24370 and WGM_RS06490 and WGM_RS15115 and WGM_RS09865 and WGM_RS03020 and WGM_RS06520 and WGM_RS06550 and WGM_RS06545 and WGM_RS06870 and WGM_RS07645 and WGM_RS06480 and WGM_RS06465 and WGM_RS07060 and WGM_RS04705 and WGM_RS06455 and WGM_RS15105 and (WGM_RS22935 or WGM_RS06560) and WGM_RS06485 and WGM_RS06515 and WGM_RS06510 and WGM_RS06505 and WGM_RS10860 and WGM_RS07065 and WGM_RS06570 and WGM_RS15100 and WGM_RS06475 and WGM_RS06495 and (WGM_RS08475 or WGM_RS02305) and WGM_RS06565 and WGM_RS23685 and WGM_RS06540 and WGM_RS06420 and WGM_RS06575 and unknown gene and WGM_RS06535 and WGM_RS15095 and WGM_RS06460 and WGM_RS06470 and WGM_RS05100 and WGM_RS01950 and WGM_RS06530 and WGM_RS05095 and WGM_RS09490 and WGM_RS24380 and unknown gene and WGM_RS20925 and WGM_RS15110 and (WGM_RS22930 or WGM_RS03255) and WGM_RS19210 and WGM_RS21590 and WGM_RS04340 and unknown gene and WGM_RS06415 and WGM_RS14360 and WGM_RS03025 and WGM_RS12215 and (WP_000004443.1 or WGM_RS06620) and WGM_RS10320 and WGM_RS01680 and unknown gene and WGM_RS15505 and WGM_RS06865 and WGM_RS06585 and WGM_RS09880 and WGM_RS01935 and WGM_RS03015 | -
RNA transcription | -> RNA transcription | cytosol | - | WGM_RS03005 and unknown genes and WGM_RS10055 and (WP_000437371.1 or WGM_RS07635) and WGM_RS03010 and WGM_RS11165 and WGM_RS07690 and WGM_RS06580 and WGM_RS09875 and (WGM_RS04335 or WP_000239730.1) and (WGM_RS07145 or WP_001031055.1) | -
Boundary reactions, cytosol, leaves the system: 4-Hydroxy-benzyl alcohol; 5-deoxyribose; 5-Methylthio-D-ribose; S-Adenosyl-4-methylthio-2-oxobutanoate; glycolaldehyde; Hydroquinone; Sodium; Biotin; 5-Deoxyadenosine; glycine betaine; KDO(2)-lipid IV(A) with laurate; [ThiS protein].
Boundary reactions, cytosol, both ways: 4,5-dihydroxy-2,3-pentanedione; Produced biomass; 5,6-Dimethylbenzimidazole; Sulfur; Thiocarboxy-[ThiS protein].
Boundary reactions, extracellular space, both ways: 1,5-Diaminopentane; 1-hydroxy S-ibuprofen; 1-hydroxy S-ibuprofen-glucuronide; 1-OH-midazolam-glucuronide; 1-OH-midazolam; 2-Dehydro-3-deoxy-D-gluconate; 2-Demethylmenaquinone 8; 2-hydroxy-atorvastatin-acid / ortho-hydroxy-atorvastatin acid; 2-hydroxy-atorvastatin-acyl-glucuronide; 2-hydroxy-atorvastatin-lactone / ortho-hydroxy-atorvastatin lactone; 2-hydroxy-atorvastatin-lactone-glucuronide; 2-hydroxy-S-ibuprofen; 2-hydroxy S-ibuprofen-glucuronide; 2-Oxobutanoate; 2-Hydroxycarbamazepine; 2-Hydroxy Carbamazepine Glucuronide; 2-Hydroxymetronidazole; 2-Hydroxymetronidazole Glucuronide; (3,4-dihydroxyphenyl)acetate; L-dopa; 3-hydroxy S-ibuprofen; 3-hydroxy S-ibuprofen-glucuronide; 3-Hydroxyphenylacetate; 3-methoxy-acetaminophen; 3-Hydroxycarbamazepine; 3-Hydroxy Carbamazepine Glucuronide; 3-Hydroxydesloratadine; 3-Hydroxydesloratadine Glucuronide; 3-Hydroxy N-Desethylamiodarone (3-Hydroxy_MDEA) (M8); 3-Hydroxy N-Desethylamiodarone Glucuronide (3-Hydroxy_MDEA_Glc) (M15); 3-Hydroxymorphinan; 3-Hydroxymorphinan O-Glucuronide; 4-Aminobutanoate; 4-Aminobenzoate; 4-Dehydroxytempol; 4-Dehydroxytempol 1-O-Glucuronide; 4-OH-midazolam-glucuronide; 4-Hydroxydiclofenac; 4-Hydroxydiclofenac Glucuronide; 4-Hydroxybenzyl Ketoprofen; 4-Hydroxybenzyl Ketoprofen Glucuronide; 4-Hydroxy Levamisole (M1); 4-Hydroxy Levamisole Glucuronide; 4-Hydroxymethamphetamine; 4-Hydroxymethamphetamine Glucuronide; 4-Hydroxypropanolol; 4-Hydroxypropranolol Glucuronide; 4-Hydroxytriazolam; 4-Hydroxy Triazolam Glucuronide; 4-Hydroxyvoriconazole; 4-Hydroxyvoriconazole Glucuronide; 4-OH-midazolam; 5-Aminosalicylic Acid (Mesalamine); 5-Fluorouracil; 5-Methyltetrahydrofolate; 5-Hydroxy-Sulfapyridine; 5-Hydroxy-Sulfapyridine-O-Glucuronide; 5-hydroxy-fluvastatin; 5-hydroxy-fluvastatin-glucuronide; 6-beta-OH-gliclazide; 6-beta-OH-gliclazide-glucuronide; 6-hydroxy-fluvastatin; 6-hydroxy-fluvastatin-glucuronide; 7-Aminoclonazepam; 7-beta-OH-gliclazide; 7-beta-OH-gliclazide-glucuronide; 7-Dehydrochenodeoxycholate; 3alpha,12alpha-Dihydroxy-7-oxo-5beta-cholanate; 7-hydroxy-Efavirenz; 7-hydroxy-Efavirenz Glucuronide; 8,14-Dihydroxyefavirenz; 8,14-Dihydroxyefavirenz Glucuronide; 8-hydroxy-Efavirenz; 8-hydroxy-Efavirenz Glucuronide; chenodeoxycholate; L-cysteate(1-); N-Hydroxylated Phenacetin; N-Hydroxylated Phenacetin Glucuronide; R-6-Hydroxywarfarin; R-6-Hydroxywarfarin Glucuronate; R-7-Hydroxywarfarin; R-7-Hydroxy Warfarin Glucuronate; R-8-Hydroxywarfarin; R-8-Hydroxywarfarin Glucuronate; S-4-Hydroxywarfarin; S-4-Hydroxywarfarin Glucuronate; S-6-Hydroxywarfarin; S-6-Hydroxywarfarin Glucuronate; Acetate; N-Acetyl-5-Aminosalicylic Acid; Acetyl 4-Aminobenzoylglycine; Acetyl 4-Aminobenzoylglycine Glucuronide; Acetoacetate; Acetaldehyde; N-acetyl-D-glucosamine; N-Acetylisoniazid; acetaminophen/ paracetamol; Acetaminophen Glucuronide; Acetaminophen glucuronide; Adenosine; Adenosylcobalamin; 2-Oxoglutarate; D-alanine; L-alanine; L-alanyl-L-aspartate; L-alanyl-L-glutamine; L-alanyl-L-glutamate; L-alanylglycine; L-alanyl-L-histidine; L-alanyl-L-leucine; L-alanyl-L-threonine; Allantoin; 4-Hydroxyalprazolam; 4-Hydroxyalprazolam Glucuronide; Alpha-Hydroxyalprazolam; Alpha-Hydroxyalprazolam Glucuronide; Desmethylalfentanil (AM14); Desmethylalfentanil Glucuronide (AM14 Glucuronide); AM1c (cyclosporine); AM1c-glucuronide (cyclosporine); N-(4-Hydroxyphenyl)Propanamide (AM5); N-(4-Hydroxyphenyl)Propanamide Glucuronide (AM5 Glucuronide); Desmethylnoralfentanil (AM6); Desmethylnoralfentanil Glucuronide (AM6 Glucuronide); Amiodarone; Carboxylamiodarone (M12); Carboxylamiodarone Glucuronide (M19); Amiodarone Glucuronide (M16); 4-Aminobenzoylglycine; 4-Aminobenzoylglycine Glucuronide; Oxidation Product Of M3 M6; Amantadine M6 Glucuronide; 7-Amino Nitrozepam; L-arabinose; Arbutin; L-arginine; L-asparagine; arsenite; arsenate; L-aspartate; atorvastatin-acid; atorvastatin-acyl-glucuronide / G2; atorvastatin-ether-glucuronide -G1; atorvastatin-lactone; atorvastatin-lactone-ether-glucuronide / G3; (Bis-(P-Hydroxyphenyl)-Pyridyl-2-Methane; Bis-(P-Hydroxy-Phenyl)-Pyridyl-2-Methane Glucuronide; BILR 355; BILR M10; BILR M12.
Boundary reactions, extracellular space, both ways: BILR M14; BILR M15; BILR M16; BILR M7; Bosentan; Bosentan Glucuronide; Biotin; Butyrate; butanesulfonate; benzoate; Benzoic Acid Glucuronide; Benzamide; calcium(2+); S-carboxy ibuprofen; S-carboxy ibuprofen glucuronide; Cob(I)alamin; Cob(II)alamin; Carbamazepine; Carbamazepine Glucuronide; Cadmium; CD6168; CD6168 Glucuronide; L-cysteinylglycine; Chloramphenicol; Chloramphenicol 3-Glucuronide; Choline; Cholate; Citrate; Chloride; Celecoxib; Carboxycelecoxib; Carboxycelecoxib Glucuronide; Celecoxib Glucuronide; Clopidogrel Carboxylic Acid; Clopidogrel Acyl-Beta-D-Glucuronide; Carbon dioxide; Co2+; L-Carnitine; cerivastatin-M1; cerivastatin-M23; cytosine; crotonobetaine; Cu2+; cerivastatin-M1-glucuronide; cerivastatin-M23-glucuronide; Cyanate; Cytidine; Clonazepam; Deaminated Amiodarone (M5); Deaminated Amiodarone Glucuronide (M14); 2-deoxyadenosine; Diclofenac; Diclofenac Acyl Glucuronide; deoxycholic acid; Deoxycytidine; Di-N-Desethylamiodarone (DDEA); Di-N-Desethylamiodarone Glucuronide Conjugate (DDEA_Glc); Desmethylastemizole; Desmethylastemozole Glucuronide; Gemcitabine; 2,2-Difluorodeoxyuridine; glycochenodeoxycholate; Deoxyguanosine; 5,6-Dihydro-5-fluorouracil; 2,3-dihydroxicinnamic acid; 3-(2,3-Dihydroxyphenyl)propanoate; Digoxin; Digoxin 16-Glucuronide; Deoxyinosine; Deleobuvir; Deleobuvir Glucuronide; Dimethylamine; Dimethyl sulfide; Dimethyl sulfoxide; 5-O-Desmethyl Donepezil; 6-O-Desmethyldonepezil; Donepezil Metabolite M11; Donepezil Metabolite M12; Donepezil Metabolite M13; Donepezil Metabolite M14; Donepezil Metabolite M9; Etravarine Dihydroxylated (M4, M5, M6); Etravarine Dihydroxylated Glucuronide; Dihydroxyvoriconazole; Dihydroxyvoriconazole Glucuronide; Dopamine; 2-deoxy-D-ribose; Deoxyuridine; Dextrorphan; Dextrorphan O-Glucuronide; Efavirenz; Efavirenz Glucuronide; Eltrombopag; Eltrombopag Glucuronide (M2); Eltrombopag M3 (Glucuronide Conjugate); Eltrombopag M4 (Glucuronide Conjugate); Estradiol c; 17beta-estradiol 3-glucosiduronic acid; Estriol c; 16-Glucuronide-estriol; Estrone cytosol; estrone 3-glucosiduronic acid; Ethanolamine; ethanesulfonate; Ethanol; Ezetimibe; Ezetimibe Glucuronide; formaldehyde; 5-Fluorocytosine; Fe2+; Fe3+; Ferrichrome; Folate; Formate; D-Fructose; D-Fructuronate; L-Fucose 1-phosphate; Fumarate; fluvastatin; fluvstatin-glucuronide; des-isopropyl-dihydro-fluvastatin-tetranor; des-isopropyl-dihydro-fluvastatin-tetranor-glucuronide; D-Glucose 6-phosphate; D-Galactose; D-Galactarate; D-Galactonate; galactitol; D-Galacturonate; D-Glucosamine; gamma-butyrobetaine; glycocholate; glucuronide-conjugate of 3-methoxy-acetaminophen; D-glucose; D-gluconate; D-glucarate(2-); D-glucuronate; L-glutamine; Galantamine; Galantamine Glucuronide; L-glutamate; Glycine; Glycyl-L-asparagine; Glycyl-L-aspartate; glycine betaine; Glycerol; Glycerol 3-phosphate; Gly-Cys; Glycyl-L-glutamine; Glycyl-L-glutamate; Glycylleucine.
Boundary reactions, extracellular space, both ways: Glycyl-L-methionine; Glycylphenylalanine; Glycylproline; Glycyl-L-tyrosine; Gemfibrozil; Gemfibrozil 1-O-Beta-Glucuronide; Gemfibrozil M1 (4-Ring Hydroxylated Metabolite); Gemfibrozil M2 (Benzyl Alcohol Metabolite); Gemfibrozil M3 (Benzoic Acid Metabolite); M3 Glucuronide; M2 Glucuronide; M1 Glucuronide; Guanosine; glucuronide-thiomethyl-acetaminophen conjugate; proton; Hydrogen; Water; Hexadecanoate (n-C16:0); hexanesulfonate; Hg2+; L-histidine; Hesperetin; Hesperetin 3,7-Diglucuronide; Hesperetin 3-O-Glucuronide (Aglycone Of Hesperidin); Hesperetin 3-O-Sulfate; Hesperetin 3-O-Glucuronide 7-Sulfate; Hesperetin 7-O-Glucuronide (Aglycone Of Hesperidin); Hesperetin 7-O-Sulfate; Hesperetin 7-O-Glucuronide 3-Sulfate; Hypoxanthine; ibuprofen-S; ibuprofen acyl glucuronide; L-Idonate; L-isoleucine; Indomethacin; Indomethacin Glucuronide; indole-3-acetate; Indole; Inosine; Indinavir; Indanyl Glucuronide M1; Isethionic acid; Isoniazid; Isosorbide 5-Mononitrate; Isosorbide 5-Mononitrate 2-Beta-D-Glucuronide; potassium; Ketoprofen (2-(3-Benzoylphenyl)Propionic Acid); Ketoprofen Glucuronide; D-lactate; L-lactate; Lactulose; Lactose; L-leucine; Losartan-E3174/ losartan-M6; Losartan; Losartan-N1-glucuronide; Losartan-M4 (glucuronide derivative); Losartan-N2-glucuronide / Losartan-M7; L-lysine; L-malate; Maltose; Maltohexaose; maltotriose; D-Mannose; D-Mannose 6-phosphate; mannotriose (beta-1,4); Midazolam; Midazolam Glucuronide; Midazolam-Glucuronide; Melibiose; methanol; D-Methionine; L-methionine; L-methionyl-L-alanine; L-methionine-R-sulfoxide; L-Methionine Sulfoxide; magnesium; Misonidazole; Misonidazole Glucuronide; Mn2+; D-Mannitol; 3-(n-Morpholino)Propanesulfonic Acid; Menaquinone 7; Menaquinone 8; Morphine; Morphine 3-Glucuronide; Morphine 6-Glucuronide; methanesulfonate; Metronidazole; Metronidazole Beta-D-Glucuronide; Sodium; Nicotinate; Nicotinamide; Nitrosochloramphenicol; Ammonium; NMN; Nitrite; Nitrate; Nisoldipine (M5); Nisoldipine (M5) Glucuronide; Norverapamil; Norverapamil Glucuronide; Nitrazepam, Benzalin, Neozepam; O2; octadecanoate (n-C18:0); O-Desmethylepigalantamine; O-Desmethylepigalantamine Glucuronide; O-Desmethylgalantamine; O-Desmethylgalantamine Glucuronide; Etravarine Monohydroxylated (M1, M2, M3); Etravarine Monohydroxylated Glucuronide (M7); P-Hydroxyphenobarbital; Phenobarbital O-Glucuronide; Ornithine; oxalate(2-); phenylacetate; Lead; p-Cresol; L-phenylalanine; Protoheme; p-hydroxyphenylpropionic acid; 3-(3-Hydroxyphenyl)Propionate Glucuronide; Phenacetin Glucuronide; hydrogenphosphate; Pimelate; (R)-Pantothenate; Propionate; Diphosphate; Phenylpropanoate; L-proline; Probenecid; Probenecid Acyl Beta-D-Glucuronide; Prontosil; Prontosil Glucuronide; Propranolol; Propranolol Glucuronide; Paroxetine Mi; Paroxetine Mii; Paroxetine Mii Glucuronide; Paroxetine Mi Glucuronide; Putrescine; pitavastatin; pitavastatin-glucuronide; pravastatin; pravastatin glucuronide; Pyridoxamine; Pyridoxal; Pyridoxine; R406; Lactam N-Glucuronide Of R406.
Boundary reactions, extracellular space, both ways: R529; Glucuronide R529; R788 (Fostamatinib); Regorafenib; regorafenib-N-ß-glucuronide; Repaglinide; Repaglinide Acyl-Beta-D-Glucuronide; D-ribose; Riboflavin; L-Rhamnose; SKF 104557 (N-Despropyl Ropinirole); SKF 104557 Carbamyl Glucuronide; SKF 96990; SKF 96990 Glucuronide; Hydroxy Ropinirole; SKF 89124 Glucuronide; rosuvastatin; rosuvastatin-glucuronide; Salicin; Sb-611855 (Intermediate Of M3); Sb_Y (Intermediate Of M4); D-glucitol; SCH 488128; SCH 57871; SCH 57871 Glucuronide; selenate; selenite; D-serine; L-serine; Nw 1689 (N-Dealkylated Safinamide); Nw 1689 Acyl Glucuronide; Sulfathiazole; Sulfathiazole Glucuronide; Siroheme; simvastatin-acyl-glucuronide; 2-Sulfamoylacetylphenol; 2-Sulfamoylacetylphenol Glucuronide; simvastatin dihydroxy acid form; SN-38; SN38 glucuronide; sulfate; Spermidine; Sulfinpyrazone; Sulfinpyrazone Glucuronide; Sulfinpyrazone Sulfone; Sulfinpyrazone Sulfone Glucuronide; Sitagliptin; Sitagliptin M3 (Ether Glucuronide Conjugate Of A Hydroxylated Derivative); Sitagliptin M4 (N-Carbomyl Glucuronide Conjugate); Succinate; Sucrose; sulfoacetate; D-Tagaturonate; N-(2-Methyl-3-Chlorophenyl)-Anthranilic Acid; Taurine; taurocholate; taurochenodeoxycholate; Taurodeoxycholic acid; Troglitazone; Troglitazone Glucuronide; 5,6,7,8-Tetrahydrofolate; Thiamin; L-threonine; thiomethyl-sulphoxide-conjugate-acetaminophen; Thymidine; Tolfenamic Acid; Tolfenamic Acid 1A; Tolfenamic Acid 1B; Tolfenamic Acid 1X; Tolfenamic Acid 2; Tolfenamic Acid 2A; Tolfenamic Acid 3; Tolfenamic Acid 4; N-(2-Hydroxymethyl-3-Chlorophenyl)-Anthranilic Acid; N-(2-Hydroxymethyl-3-Chloro-4-Hydroxyphenyl)-Anthranilic Acid; N-(2-Formyl-3-Chlorophenyl) Anthranilic Acid; N-(2-Methyl-3- Chloro-4-Hydroxyphenyl)-Anthranilic Acid; Tolfenamic Acid M4A; N-(2-Methyl-3-Chloro-5-Hydroxyphenyl)-Anthranilic Acid; Tolfenamic Acid M5A; Tolfenamic Acid M5B; N-(2-Carboxy-3-Chlorophenyl)-Anthranilic Acid; N-(2-Methyl-3-Chloro-4-Metoxyphenyl)-Anthranilic Acid; Telmisartan; Telmisartan Glucuronide; trimethylamine; thiomethyl-conjugate-acetaminophen; Trimethylamine N-oxide; Tolcapone; Tolcapone N-Acetyl Amino Metabolite; Tolcapone N-Acetyl Amino Glucuronide; Tolcapone Amine Derivative; Tolcapone Amine Glucuronide; Tolcapone 3-Beta-D-Glucuronide; Tempol 1-O-Glucuronide And 4-O-Glucoside; Tempol 4-O-Glucoside; Tempol 4-O-Glucuronide; Tempol Hydroxylamine; Trehalose; L-tryptophan; thiomethyl-sulphoxide-acetaminophen-glucuronide; thiosulfate(2-); tetradecanoate (n-C14:0); L-tyrosine; uracil; Uridine; L-valine; Xanthine; aldehydo-D-xylose; Zinc.

Subsystem: Exchange/demand reaction